# Cardiolipin Biosynthesis CL(a-13:0/a-13:0/i-18:0/a-21:0)[rac] (SMP0541738)

Organism: Bos taurus
Category: Metabolite Pathway / Metabolic
Propagated by homology from SMP0356376

## Description
Cardiolipin (CL) is an important component of the inner mitochondrial membrane where it constitutes about 20% of the total lipid composition. It is essential for the optimal function of numerous enzymes that are involved in mitochondrial energy metabolism (Wikipedia). Cardiolipin biosynthesis occurs mainly in the mitochondria, but there also exists an alternative synthesis route for CDP-diacylglycerol that takes place in the endoplasmic reticulum. This second route may supplement this pathway. All membrane-localized enzymes are coloured dark green in the image. First, dihydroxyacetone phosphate (or glycerone phosphate) from glycolysis is used by the cytosolic enzyme glycerol-3-phosphate dehydrogenase [NAD(+)] to synthesize sn-glycerol 3-phosphate. Second, the mitochondrial outer membrane enzyme glycerol-3-phosphate acyltransferase esterifies an acyl-group to the sn-1 position of sn-glycerol 3-phosphate to form 1-acyl-sn-glycerol 3-phosphate (lysophosphatidic acid or LPA). Third, the enzyme 1-acyl-sn-glycerol-3-phosphate acyltransferase converts LPA into phosphatidic acid (PA or 1,2-diacyl-sn-glycerol 3-phosphate) by esterifying an acyl-group to the sn-2 position of the glycerol backbone. PA is then transferred to the inner mitochondrial membrane to continue cardiolipin synthesis. Fourth, magnesium-dependent phosphatidate cytidylyltransferase catalyzes the conversion of PA into CDP-diacylglycerol. Fifth, CDP-diacylglycerol--glycerol-3-phosphate 3-phosphatidyltransferase synthesizes phosphatidylglycerophosphate (PGP). Sixth, phosphatidylglycerophosphatase and protein-tyrosine phosphatase dephosphorylates PGP to form phosphatidylglycerol (PG). Last, cardiolipin synthase catalyzes the synthesis of cardiolipin by transferring a phosphatidyl group from a second CDP-diacylglycerol to PG. It requires a divalent metal cation cofactor.

## Proteins
Glycerol-3-phosphate dehydrogenase [NAD(+)], cytoplasmic (GPD1, Q5EA88); Glycerol-3-phosphate dehydrogenase [NAD(+)], cytoplasmic (GPD1, Q2HJE6); Phosphatidate cytidylyltransferase 2 (CDS2, A0JNC1); CDP-diacylglycerol--glycerol-3-phosphate 3-phosphatidyltransferase, mitochondrial (PGS1, Q2KJ28); Glycerol-3-phosphate acyltransferase; 1-Acyl-sn-glycerol-3-phosphate acyltransferase epsilon; Phosphatidylglycerophosphatase and protein-tyrosine phosphatase 1; Cardiolipin synthase

## Genes in the diagram
GPAM, AGPAT4, PTPMT1, CRLS1

## Metabolites
Anteisotridecanoyl-CoA; CDP-DG(a-13:0/a-13:0); CDP-DG(i-18:0/a-21:0); Coenzyme A; Cytidine monophosphate; Cytidine triphosphate; Dihydroxyacetone phosphate; Glycerol 3-phosphate; Hydrogen Ion; LysoPA(a-13:0/0:0); NAD; NADH; PA(a-13:0/a-13:0); PG(16:0/16:0); PGP(a-13:0/a-13:0); Phosphate; Pyrophosphate; Water

## Reactions among these elements
1. Dihydroxyacetone phosphate + NADH => Glycerol 3-phosphate + NAD; catalyst: Glycerol-3-phosphate dehydrogenase [NAD(+)], cytoplasmic (GPD1)
2. Anteisotridecanoyl-CoA + Glycerol 3-phosphate => Coenzyme A + LysoPA(a-13:0/0:0); catalyst: Glycerol-3-phosphate acyltransferase
3. LysoPA(a-13:0/0:0) + Anteisotridecanoyl-CoA => PA(a-13:0/a-13:0) + Coenzyme A; catalyst: 1-Acyl-sn-glycerol-3-phosphate acyltransferase epsilon
4. Cytidine triphosphate + PA(a-13:0/a-13:0) => Pyrophosphate + CDP-DG(a-13:0/a-13:0); catalyst: Phosphatidate cytidylyltransferase 2
5. CDP-DG(a-13:0/a-13:0) + Glycerol 3-phosphate => PGP(a-13:0/a-13:0) + Cytidine monophosphate; catalyst: CDP-diacylglycerol--glycerol-3-phosphate 3-phosphatidyltransferase, mitochondrial

## References
PMID 16305752, PMID 16276094, PMID 19393038